Path2Models BMID000000141794: Amino sugar and nucleotide sugar metabolism
Organism: Halanaerobium sp. (strain sapolanicus)
34 reactions and 57 genes.
The model assigns no subsystems; reactions are grouped by the KEGG pathway of their KEGG reaction, so a group may be only a fragment of its pathway. Arrows are two-way because the pipeline did not curate directions.

- UDP-D-glucose(2-) <=> UDP-alpha-D-galactose in the intracellular. UDP-glucose 4-epimerase (EC 5.1.3.2), encoded by Halsa_0117 or Halsa_0583 or MetaCyc_GHYV_125_MONOMER.
- alpha-D-galactose 1-phosphate(2-) + UDP-D-glucose(2-) <=> alpha-D-glucose 1-phosphate(2-) + UDP-alpha-D-galactose in the intracellular. UDP-glucose:alpha-D-galactose-1-phosphate uridylyltransferase (EC 2.7.7.12), encoded by Halsa_0119 or Halsa_0501 or MetaCyc_GHYV_127_MONOMER or MetaCyc_GHYV_510_MONOMER.
- alpha-D-glucose 6-phosphate(2-) <=> alpha-D-glucose 1-phosphate(2-) in the intracellular. alpha-D-Glucose 1-phosphate 1,6-phosphomutase (EC 5.4.2.10, 5.4.2.2, 5.4.2.5, 5.4.2.6, 5.4.2.8), encoded by Halsa_0449 or MetaCyc_GHYV_458_MONOMER or MetaCyc_GHYV_984_MONOMER or MetaCyc_GHYV_1172_MONOMER.
- H(+) + diphosphate(3-) + UDP-D-glucose(2-) <=> H(+) + UTP (3-) + alpha-D-glucose 1-phosphate(2-) in the intracellular. UTP:alpha-D-glucose-1-phosphate uridylyltransferase (EC 2.7.7.9), encoded by Halsa_0451 or MetaCyc_GHYV_460_MONOMER.
- H(+) + ATP + alpha-D-glucose 1-phosphate(2-) <=> diphosphate(3-) + ADP-D-glucose in the intracellular. ATP:alpha-D-glucose-1-phosphate adenylyltransferase (EC 2.7.7.27), encoded by Halsa_0777 or Halsa_1070 or Halsa_2279 or MetaCyc_GHYV_1083_MONOMER or MetaCyc_GHYV_2345_MONOMER or MetaCyc_GHYV_781_MONOMER.
- H(+) + GTP + alpha-D-mannose 1-phosphate(2-) <=> diphosphate(3-) + GDP-alpha-D-mannose in the intracellular. GTP:alpha-D-mannose-1-phosphate guanylyltransferase (EC 2.7.7.13), encoded by Halsa_0584 or Halsa_0658 or MetaCyc_GHYV_589_MONOMER or MetaCyc_GHYV_662_MONOMER.
- H(+) + GDP-alpha-D-mannose + phosphate <=> H(+) + GDP(2-) + alpha-D-mannose 1-phosphate(2-) in the intracellular. GDP:D-mannose-1-phosphate guanylyltransferase (EC 2.7.7.22), encoded by Halsa_0584 or Halsa_0658.
- alpha-D-mannose 1-phosphate(2-) <=> D-mannopyranose 6-phosphate(2-) in the intracellular. D-mannose 6-phosphate 1,6-phosphomutase (EC 5.4.2.8), encoded by Halsa_0971 or MetaCyc_GHYV_1923_MONOMER.
- beta-D-fructofuranose 6-phosphate(2-) <=> D-mannopyranose 6-phosphate(2-) in the intracellular. D-mannose-6-phosphate aldose-ketose-isomerase (EC 5.3.1.8), encoded by Halsa_0745 or MetaCyc_GHYV_749_MONOMER.
- H(+) + diphosphate(3-) + UDP-N-acetyl-alpha-D-glucosamine(2-) <=> H(+) + UTP (3-) + N-acetyl-alpha-D-glucosamine 1-phosphate(2-) in the intracellular. UTP:N-acetyl-alpha-D-glucosamine-1-phosphate uridylyltransferase (EC 2.7.7.23), encoded by Halsa_1997 or MetaCyc_GHYV_2062_MONOMER.
- H(+) + CoA + N-acetyl-alpha-D-glucosamine 1-phosphate(2-) <=> acetyl-CoA(4-) + alpha-D-glucosamine 1-phosphate(1-) in the intracellular. Acetyl-CoA:D-glucosamine-1-phosphate N-acetyltransferase (EC 2.3.1.157), encoded by Halsa_1997 or MetaCyc_GHYV_2062_MONOMER.
- H(+) + CoA + N-acetyl-D-glucosamine 6-phosphate <=> acetyl-CoA(4-) + 2-ammonio-2-deoxy-D-glucopyranose 6-phosphate(1-) in the intracellular. acetyl-CoA:D-glucosamine-6-phosphate N-acetyltransferase (EC 2.3.1.4), encoded by Halsa_0152.
- L-glutamine zwitterion + beta-D-fructofuranose 6-phosphate(2-) <=> 2-ammonio-2-deoxy-D-glucopyranose 6-phosphate(1-) + L-glutamate in the intracellular. L-glutamine:D-fructose-6-phosphate isomerase (deaminating) (EC 2.6.1.16), encoded by Halsa_1879 or Halsa_0151 or Halsa_2282 or MetaCyc_GHYV_1922_MONOMER.
- H2O + 2-ammonio-2-deoxy-D-glucopyranose 6-phosphate(1-) <=> NH4(+) + beta-D-fructofuranose 6-phosphate(2-) in the intracellular. D-glucosamine-6-phosphate aminohydrolase (ketol isomerizing) (EC 3.5.99.6), encoded by Halsa_0151 or Halsa_2282 or Halsa_1879 or MetaCyc_GHYV_159_MONOMER.
- beta-D-fructofuranose 6-phosphate(2-) <=> alpha-D-glucose 6-phosphate(2-) in the intracellular. alpha-D-Glucose 6-phosphate ketol-isomerase (EC 5.3.1.9), encoded by Halsa_2143.
- 2 H(+) + alpha-D-glucose 6-phosphate(2-) + Protein histidine <=> D-glucopyranose + Protein N(pi)-phospho-L-histidine in the intracellular. Protein-N(pai)-phosphohistidine:sugar N(pai)-phosphotransferase (EC 2.7.1.69), encoded by Halsa_0150.
- 2 H(+) + N-acetyl-beta-muramate 6-phosphate + Protein histidine <=> N-acetylmuramate + Protein N(pi)-phospho-L-histidine in the intracellular. Protein-N(pai)-phosphohistidine:sugar N(pai)-phosphotransferase (EC 2.7.1.69), encoded by Halsa_0150.
- 2 H(+) + N-acetyl-D-glucosamine 6-phosphate + Protein histidine <=> N-acetyl-D-glucosamine + Protein N(pi)-phospho-L-histidine in the intracellular. Protein-N(pai)-phosphohistidine:sugar N(pai)-phosphotransferase (EC 2.7.1.69), encoded by Halsa_0149.
- N,N'-diacetylchitobiose + H2O <=> 2 N-acetyl-D-glucosamine in the intracellular. chitobiose N-acetylglucosaminohydrolase (EC 3.2.1.52), encoded by Halsa_1077.
- H(+) + alpha-D-glucose 6-phosphate(2-) + ADP <=> ATP + alpha-D-glucose in the intracellular. ATP:alpha-D-glucose 6-phosphotransferase (EC 2.7.1.1, 2.7.1.2), encoded by Halsa_0834.
- an oligophosphate + alpha-D-glucose <=> an oligophosphate + alpha-D-glucose 6-phosphate(2-) in the intracellular. Polyphosphate:D-glucose 6-phosphotransferase (EC 2.7.1.63), encoded by Halsa_0834.
- H(+) + ADP + beta-D-fructofuranose 6-phosphate(2-) <=> beta-D-fructofuranose + ATP in the intracellular. ATP:D-fructose 6-phosphotransferase (EC 2.7.1.1, 2.7.1.4), encoded by Halsa_0732 or Halsa_0773 or MetaCyc_GHYV_736_MONOMER.
- H2O + N-acetyl-D-glucosamine 6-phosphate <=> acetate + 2-ammonio-2-deoxy-D-glucopyranose 6-phosphate(1-) in the intracellular. N-Acetyl-D-glucosamine-6-phosphate amidohydrolase (EC 3.5.1.25), encoded by Halsa_0152 or MetaCyc_GHYV_160_MONOMER.
- alpha-D-glucosamine 1-phosphate(1-) <=> 2-ammonio-2-deoxy-D-glucopyranose 6-phosphate(1-) in the intracellular. D-Glucosamine 1-phosphate 1,6-phosphomutase (EC 5.4.2.10, 5.4.2.2), encoded by Halsa_1880 or MetaCyc_GHYV_1923_MONOMER.
- H(+) + diphosphate(3-) + UDP-alpha-D-galactose <=> H(+) + UTP (3-) + alpha-D-galactose 1-phosphate(2-) in the intracellular. UTP:alpha-D-galactose-1-phosphate uridylyltransferase (EC 2.7.7.10), encoded by Halsa_0119 or Halsa_0501.
- H(+) + alpha-D-galactose 1-phosphate(2-) + ADP <=> ATP + D-galactopyranose in the intracellular. ATP:D-galactose 1-phosphotransferase (EC 2.7.1.6), encoded by Halsa_0118.
- UDP-alpha-D-galacturonate <=> UDP-alpha-D-glucuronate(3-) in the intracellular. UDP-glucuronate 4-epimerase (EC 5.1.3.6), encoded by Halsa_0060.
- H2O + UDP-D-glucose(2-) + 2 NAD(+) <=> 3 H(+) + 2 NADH(2-) + UDP-alpha-D-glucuronate(3-) in the intracellular. UDP-glucose:NAD+ 6-oxidoreductase (EC 1.1.1.22), encoded by Halsa_2338 or MetaCyc_GHYV_67_MONOMER or MetaCyc_GHYV_2405_MONOMER.
- H(+) + NADH(2-) + UDP-N-acetyl-3-O-(1-carboxylatovinyl)-alpha-D-glucosamine <=> UDP-N-acetyl-alpha-D-muramate + NAD(+) in the intracellular. UDP-N-acetylmuramate:NADP+ oxidoreductase (EC 1.1.1.158), encoded by Halsa_2026.
- H2O + UDP-N-acetyl-alpha-D-glucosamine(2-) + 2 NAD(+) <=> 3 H(+) + 2 NADH(2-) + UDP-N-2-acetamido-2-deoxy-alpha-D-glucuronate in the intracellular. UDP-N-acetyl-D-glucosamine:NAD+ 6-oxidoreductase (EC 1.1.1.136), encoded by Halsa_0059.
- H(+) + UDP-N-acetyl-3-O-(1-carboxylatovinyl)-alpha-D-glucosamine + NADPH <=> NADP(+) + UDP-N-acetyl-alpha-D-muramate in the intracellular. UDP-N-acetylmuramate:NADP+ oxidoreductase (EC 1.1.1.158), encoded by Halsa_2026 or MetaCyc_GHYV_2091_MONOMER.
- H2O + UDP-N-acetyl-alpha-D-glucosamine(2-) <=> H(+) + UDP + N-acetyl-alpha-D-mannosamine in the intracellular. UDP-N-acetyl-D-glucosamine 2-epimerase (EC 3.2.1.-, 3.2.1.183, 5.1.3.14), encoded by Halsa_0797.
- UDP-N-acetyl-alpha-D-glucosamine(2-) <=> UDP-N-acetyl-alpha-D-mannosamine in the intracellular. UDP-N-acetyl-D-glucosamine 2-epimerase (EC 5.1.3.14), encoded by Halsa_0797 or MetaCyc_GHYV_801_MONOMER.
- UDP-N-acetyl-alpha-D-glucosamine(2-) + phosphoenolpyruvate <=> UDP-N-acetyl-3-O-(1-carboxylatovinyl)-alpha-D-glucosamine + phosphate in the intracellular. Phosphoenolpyruvate:UDP-N-acetyl-D-glucosamine 1-carboxyvinyl-transferase (EC 2.5.1.7), encoded by Halsa_0407 or MetaCyc_GHYV_416_MONOMER.

Genes: Halsa_0150, Halsa_2143, Halsa_0449, MetaCyc_GHYV_458_MONOMER, MetaCyc_GHYV_984_MONOMER, MetaCyc_GHYV_1172_MONOMER, Halsa_0834, Halsa_0451, MetaCyc_GHYV_460_MONOMER, Halsa_2338, MetaCyc_GHYV_67_MONOMER, MetaCyc_GHYV_2405_MONOMER, Halsa_0732, Halsa_0773, MetaCyc_GHYV_736_MONOMER, Halsa_0745, MetaCyc_GHYV_749_MONOMER, Halsa_0971, MetaCyc_GHYV_1923_MONOMER, Halsa_0584, Halsa_0658, MetaCyc_GHYV_589_MONOMER, MetaCyc_GHYV_662_MONOMER, Halsa_0117, Halsa_0583, MetaCyc_GHYV_125_MONOMER, Halsa_0119, Halsa_0501, MetaCyc_GHYV_127_MONOMER, MetaCyc_GHYV_510_MONOMER, Halsa_0118, Halsa_1879, Halsa_0151, Halsa_2282, MetaCyc_GHYV_1922_MONOMER, Halsa_0060, Halsa_0777, Halsa_1070, Halsa_2279, MetaCyc_GHYV_1083_MONOMER, MetaCyc_GHYV_2345_MONOMER, MetaCyc_GHYV_781_MONOMER, Halsa_1997, MetaCyc_GHYV_2062_MONOMER, Halsa_0797, MetaCyc_GHYV_159_MONOMER, Halsa_0152, MetaCyc_GHYV_160_MONOMER, Halsa_1880, MetaCyc_GHYV_801_MONOMER, Halsa_0407, MetaCyc_GHYV_416_MONOMER, Halsa_2026, MetaCyc_GHYV_2091_MONOMER, Halsa_0059, Halsa_1077, Halsa_0149